NAD salvage pathway II (PNC IV cycle) in an organism or community that the file does not name
Subsystem of Borkfalkia_sp904373255_corn_gapFilled_adapted (ParkinsonLab/Chicken_microbiome), a genome-scale metabolic model of an organism or community that the file does not name. It holds 4 reactions and 2 genes.

reaction | equation | compartment | EC | gene rule | PMID
rxn00076_c0: NAD+ phosphohydrolase | H2O + NAD -> 2 H+ + AMP + Nicotinamide ribonucleotide | cytosol | 3.6.1.23, 3.6.1.9, 3.6.1.19 | k141_134_9792_11186 | -
rxn00138_c0: deamido-NAD+:ammonia ligase (AMP-forming) | ATP + NH3 + Deamido-NAD -> 2 H+ + NAD + AMP + PPi | cytosol | 6.3.5.1 | k141_205_11377_13242 | -
rxn00190_c0: Deamido-NAD+:L-glutamine amido-ligase (AMP-forming) | H2O + ATP + Deamido-NAD + L-Glutamine -> 2 H+ + NAD + AMP + PPi + L-Glutamate | cytosol | 6.3.5.1 | k141_205_11377_13242 | -
rxn02154_c0: Deamino-NAD+ nucleotidohydrolase | H2O + Deamido-NAD -> 2 H+ + AMP + Nicotinate ribonucleotide | cytosol | 3.6.1.23, 3.6.1.9, 3.6.1.19 | k141_134_9792_11186 | -